One subsystem of 374_genome (pavan-kumar-s/community_modelling), a genome-scale metabolic model of an organism or community that the file does not name: 3 reactions and 3 genes.

reaction | equation | compartment | EC | gene rule | PMID
O-acetyl-L-homoserine:methanethiol 3-amino-3-carboxypropyltransferase | MTTL + O-Acetyl-L-homoserine -> H+ + L-Methionine + Acetate | cytosol | 2.5.1.49 | NODE_2_359248_357947 or NODE_2_208146_206950 | -
O-acetyl-L-homoserine:hydrogen sulfide S-(3-amino-3-carboxypropyl)transferase | O-Acetyl-L-homoserine + H2S -> Acetate + Homocysteine | cytosol | 2.5.1.49 | NODE_2_359248_357947 or NODE_2_208146_206950 | -
O3-acetyl-L-serine:thiosulfate 2-amino-2-carboxyethyltransferase (reducing, L-cysteine-forming) | O-Acetyl-L-serine + H2S2O3 + trdrd -> H+ + Acetate + L-Cysteine + trdox + Sulfite | cytosol | 2.5.1.49 | NODE_1_537918_536989 or NODE_2_359248_357947 or NODE_2_208146_206950 | -

Subsystem: S-methyl-5-thio-alpha-D-ribose 1-phosphate degradation III